One subsystem of 32021.6 (emmamglass/PATHGENN), a genome-scale metabolic model of Campylobacter jejuni subsp. doylei: 16 reactions and 15 genes.
The model file names no subsystems; reactions are grouped by the subsystem or pathway that their identifiers have in BiGG, VMH, KEGG or MetaCyc, so a group may be only a fragment of its pathway.
Gene identifiers with a prefix, such as cjd:JJD26997_0204, appear to be sequence matches in KEGG and can belong to other species.

1. Gtp 8,9-Hydrolase, EC 3.5.4.16
   H2O + GTP → Formamidopyrimidine nucleoside triphosphate + H+  (cytosol)
   Genes: cjd:JJD26997_0204 or cjd:JJD26997_1301 or wsu:WS2117

2. Formamidopyrimidine Nucleoside Triphosphate Amidohydrolase, EC 3.5.4.16
   H2O + Formamidopyrimidine nucleoside triphosphate ⇌ Formate + 2,5-Diaminopyrimidine nucleoside triphosphate + H+  (cytosol)
   Genes: cjd:JJD26997_0204 or cjd:JJD26997_1301 or wsu:WS2117

3. 2,5-Diaminopyrimidine Nucleoside Triphosphate Mutase, EC 3.5.4.16
   2,5-Diaminopyrimidine nucleoside triphosphate ⇌ 2,5-Diamino-6-(5'-triphosphoryl-3',4'-trihydroxy-2'-oxopentyl)- amino-4-oxopyrimidine  (cytosol)
   Genes: cjd:JJD26997_0204 or cjd:JJD26997_1301 or wsu:WS2117

4. 2-Amino-4-Hydroxy-6-(Erythro-1,2,3-Trihydroxypropyl) Dihydropteridine Triphosphate Hydrolase, EC 3.5.4.16
   2,5-Diamino-6-(5'-triphosphoryl-3',4'-trihydroxy-2'-oxopentyl)- amino-4-oxopyrimidine → 7,8-Dihydroneopterin 3'-triphosphate + H2O  (cytosol)
   Genes: cjd:JJD26997_0204 or cjd:JJD26997_1301 or wsu:WS2117

5. 2-Amino-4-Hydroxy-6-(Erythro-1,2,3-Trihydroxypropyl) Dihydropteridine Triphosphate Lyase, EC 4.2.3.12
   7,8-Dihydroneopterin 3'-triphosphate ⇌ Triphosphate + 6-Pyruvoyltetrahydropterin  (cytosol)
   Genes: cjd:JJD26997_0174

6. 7,8-Dihydroneopterin 3'-Triphosphate Acetaldehyde-Lyase (6-Carboxy-5,6,7,8-Tetrahydropterin And Triphosphate-Forming), EC 4.1.2.50
   H2O + 7,8-Dihydroneopterin 3'-triphosphate ⇌ 2-amino-4-oxo-3,4,5,6,7,8-hexahydropteridine-6-carboxylate + H+ + Acetaldehyde + Triphosphate  (cytosol)
   Genes: cjd:JJD26997_0174

7. Aminodeoxychorismate Synthase, EC 2.6.1.85
   Chorismate + L-Glutamine ⇌ ADC + L-Glutamate  (cytosol)
   Genes: cjd:JJD26997_1009 or cjd:JJD26997_1011

8. 7,8-dihydrofolate synthetase, EC 6.3.2.12, 6.3.2.17
   Dihydropteroate + ATP + L-Glutamate → Dihydrofolate + ADP + Phosphate + H+  (cytosol)
   Genes: cjd:JJD26997_0635

9. Tetrahydromethanopterin:Alpha-L-Glutamate Ligase (Adp-Forming), EC 6.3.2.33
   ATP + L-Glutamate + H4MPT → tetrahydrosarcinapterin + ADP + Phosphate + H+  (cytosol)
   Genes: pspw:BJG93_19400

10. Aminodeoxychorismate Lyase, EC 4.1.3.38
   ADC → Pyruvate + H+ + ABEE  (cytosol)
   Genes: cjd:JJD26997_1011

11. (2-amino-4-hydroxy-7,8-dihydropteridin-6-yl)methyl-diphosphate:4-aminobenzoate 2-amino-4-hydroxydihydropteridine-6-methenyltransferase, EC 2.5.1.15
   ABEE + 2-Amino-4-hydroxy-6-hydroxymethyl-7-8-dihydropteridinediphosphate → PPi + Dihydropteroate  (cytosol)
   Genes: cjd:JJD26997_1084

12. 2-Amino-4-hydroxy-6-hydroxymethyl-7,8-dihydropteridine:4-, EC 2.5.1.15
   ABEE + 6-hydroxymethyl dihydropterin ⇌ H2O + Dihydropteroate  (cytosol)
   Genes: cjd:JJD26997_1084

13. Dihydroneopterin Aldolase, EC 4.1.2.25
   Dihydroneopterin ⇌ Glycolaldehyde + 6-hydroxymethyl dihydropterin  (cytosol)
   Genes: cjd:JJD26997_1602

14. 2-amino-4-hydroxy-6-hydroxymethyldihydropteridine diphosphokinase, EC 2.7.6.3
   6-hydroxymethyl dihydropterin + ATP ⇌ 2-Amino-4-hydroxy-6-hydroxymethyl-7-8-dihydropteridinediphosphate + AMP + 2 H+  (cytosol)
   Genes: cjd:JJD26997_0075 or tah:SU86_004665 or mfv:Mfer_0488

15. Molybdenum Cofactor Biosynthesis Protein 1, EC 4.1.99.18
   H2O + GTP → 8-amino-2,12,12-trihydroxy-4,4a,5a,6,9,10,11,11a,12,12a-decahydro-[1,3,2]dioxaphosphinino[4',5':5,6]pyrano[3,2-g]pteridine 2-oxide + PPi + H+  (cytosol)
   Genes: cjd:JJD26997_0176

16. 7-carboxy-7-carbaguanine:ammonia ligase (ADP-forming), EC 6.3.4.20
   2-amino-4-oxo-4,7-dihydro-3H-pyrrolo[2,3-d]pyrimidine-5-carboxylate + ATP + NH3 → 7-Cyano-7-deazaguanine + H2O + ADP + Phosphate + H+  (cytosol)
   Genes: cjd:JJD26997_0016

Genes: cjd:JJD26997_0204, cjd:JJD26997_1301, wsu:WS2117, cjd:JJD26997_0075, tah:SU86_004665, mfv:Mfer_0488, cjd:JJD26997_1009, cjd:JJD26997_1011, cjd:JJD26997_1602, cjd:JJD26997_0635, cjd:JJD26997_0174, cjd:JJD26997_0176, cjd:JJD26997_1084, pspw:BJG93_19400, cjd:JJD26997_0016

Subsystem: Folate biosynthesis